Model Exported from COBRA Toolbox (emilpaulitz/PCM): Nicotinate and nicotinamide metabolism
Organism: an organism or community that the file does not name
11 reactions and 40 genes.

1. L-aspartate:oxygen oxidoreductase, EC 1.4.3.16
   O2, oxygen + Aspartate → Hydrogen peroxide + iminoaspartate  (chloroplast)

2. NADPH:NAD+ oxidoreductase
   NAD+ + NADPH ⇌ NADH + NADP+  (chloroplast)

3. nicotinamide ribonucleotide phosphohydrolase, EC 3.1.3.5
   H2O, water + Nicotinamide D-ribonucleotide → Orthophosphate + Nicotinamide-beta-riboside  (chloroplast)
   Genes: lcl_JAHRHJ020000006.1_prot_KAH9311858.1_1561
   Note: Evidence and GPR from Uniprot or BRENDA

4. ATP:beta-D-ribosylnicotinate 5-phosphotransferase, EC 2.7.1.173
   Adenosine 5-triphosphate + Nicotinate D-ribonucleoside → Adenosine 5-diphosphate + H+, proton + Nicotinic acid ribonucleotide  (chloroplast)
   Genes: lcl_JAHRHJ020000001.1_prot_KAH9331095.1_3273
   Note: Evidence and GPR from Uniprot or BRENDA

5. nicotinamide amidohydrolase, EC 3.5.1.19
   H2O, water + H+, proton + Nicotinamide → Ammonia + Nicotinate  (chloroplast)
   Genes: GRMZM2G022192_T01.CDS or GRMZM5G819320_T01.CDS or GRMZM2G022192_T03.CDS or GRMZM5G819320_T02.CDS or GRMZM2G022192_T02.CDS or GRMZM2G443495_T02.CDS or GRMZM2G053466_T07.CDS or GRMZM2G169087_T01.CDS or GRMZM2G117614_T01.CDS or GRMZM2G053466_T08.CDS or GRMZM2G117614_T04.CDS or GRMZM2G111309_T01.CDS or GRMZM2G053466_T04.CDS or GRMZM2G443495_T04.CDS or GRMZM2G443495_T05.CDS or GRMZM2G159542_T02.CDS or GRMZM2G117614_T03.CDS or GRMZM2G443495_T01.CDS or GRMZM2G053466_T03.CDS or GRMZM2G159542_T01.CDS or GRMZM2G053466_T01.CDS or GRMZM2G053466_T02.CDS or GRMZM2G103825_T01.CDS or GRMZM2G023023_T01.CDS or GRMZM2G053466_T06.CDS or GRMZM2G443495_T03.CDS or GRMZM2G117614_T02.CDS or GRMZM2G053466_T05.CDS
   Note: Evidence and GPR from Uniprot or BRENDA

6. 5-phospho-alpha-D-ribose 1-diphosphate:nicotinate ligase (ADP, diphosphate-forming), EC 6.3.4.21
   H2O, water + Adenosine 5-triphosphate + 5-Phosphoribosyl 1-pyrophosphate + Nicotinate → Adenosine 5-diphosphate + Orthophosphate + Diphosphate, Pyrophosphate + H+, proton + Nicotinic acid ribonucleotide  (chloroplast)
   Genes: Potri.007G045400 or Potri.005G139800
   Note: Evidence and GPR from Uniprot or BRENDA

7. ATP:nicotinamide-nucleotide adenylyltransferase, EC 2.7.7.1, 2.7.7.18
   Adenosine 5-triphosphate + H+, proton + Nicotinamide D-ribonucleotide → NAD+ + Diphosphate, Pyrophosphate  (chloroplast)
   Genes: unknown gene
   Note: Evidence and GPR from Uniprot or BRENDA

8. ATP:nicotinamide-nucleotide adenylyltransferase, EC 2.7.7.1, 2.7.7.18
   Adenosine 5-triphosphate + H+, proton + Nicotinic acid ribonucleotide → Diphosphate, Pyrophosphate + Deamino-NAD+  (chloroplast)
   Genes: Potri.005G032300 or Potri.013G021900 or Potri.T047200
   Note: Evidence and GPR from Uniprot or BRENDA

9. deamido-NAD+:ammonia ligase (AMP-forming), EC 6.3.1.5, 6.3.5.1
   Adenosine 5-triphosphate + Ammonia + Deamino-NAD+ → NAD+ + Diphosphate, Pyrophosphate + Adenosine 5-monophosphate + H+, proton  (chloroplast)
   Genes: unknown gene
   Note: Evidence and GPR from Uniprot or BRENDA

10. deamido-NAD+:L-glutamine amido-ligase (AMP-forming), EC 6.3.5.1
   H2O, water + Adenosine 5-triphosphate + Glutamine + Deamino-NAD+ → NAD+ + Diphosphate, Pyrophosphate + Adenosine 5-monophosphate + Glutamate + H+, proton  (chloroplast)
   Genes: Potri.003G143700 or Potri.001G087400
   Note: Evidence and GPR from Uniprot or BRENDA

11. succinate-semialdehyde:NAD+ oxidoreductase, EC 1.2.1.16, 1.2.1.24
   H2O, water + NAD+ + Succinate semialdehyde → NADH + H+, proton + Succinate  (chloroplast)
   Genes: Potri.016G102000 or Potri.010G174000 or Potri.008G081900
   Note: Evidence and GPR from Uniprot or BRENDA